blankName (bsc-life/mteapy): Drug metabolism (part 2 of 4)
Organism: Homo sapiens
572 reactions and 55 genes.

142. efflux of simvastatin dihydroxy acid form into bile (MAR12838)
   ATP [cytosol] + H2O [cytosol] + simvastatin dihydroxy acid form [cytosol] -> ADP [cytosol] + H+ [cytosol] + Pi [cytosol] + simvastatin dihydroxy acid form [extracellular]
   Genes: ABCB1
   Evidence: PMID 19482594, 16321621, 15497697
   Note: ISBN:9780071769396

143. efflux of simvastatin dihydroxy acid form into hepatic vein (MAR12840)
   simvastatin dihydroxy acid form [cytosol] <-> simvastatin dihydroxy acid form [extracellular]
   Evidence: PMID 1971563

144. conversion of open acid form to lactone form of simvastatin (MAR12845)
   ATP + simvastatin dihydroxy acid form -> AMP + PPi + simvastatin lactone form  (cytosol)
   Evidence: PMID 11950779

145. SMVitr (MAR13012)
   simvastatin lactone form [cytosol] <-> simvastatin lactone form [endoplasmic reticulum]

146. formation of 3,5-dihydrodoil simvastatin (MAR12363), EC 1.14.13.-, 1.14.14.1
   H+ + NADPH + O2 + simvastatin lactone form -> NADP+ + 3',5'-dihydrodiol-simvastatin-lactone form  (endoplasmic reticulum)
   Genes: CYP2D6 or CYP3A5 or CYP2C8 or CYP3A4
   Evidence: PMID 9321523

147. 35DSMVitr (MAR12890)
   3',5'-dihydrodiol-simvastatin-lactone form [endoplasmic reticulum] <-> 3',5'-dihydrodiol-simvastatin-lactone form [cytosol]

148. efflux of 3,5-dihydrodiol-simvastatin-lactone form into bile (MAR12364)
   ATP [cytosol] + H2O [cytosol] + 3',5'-dihydrodiol-simvastatin-lactone form [cytosol] -> ADP [cytosol] + H+ [cytosol] + Pi [cytosol] + 3',5'-dihydrodiol-simvastatin-lactone form [extracellular]
   Evidence: PMID 19482594, 16321621, 15497697
   Note: ISBN:9780071769396

149. oxidation of simvastatin to 6-beta-hydroxy simvastatin (MAR12439), EC 1.14.13.-, 1.14.14.1
   H+ + NADPH + O2 + simvastatin lactone form -> H2O + NADP+ + 6'-beta-hydroxy simvastatin lactone  (endoplasmic reticulum)
   Genes: CYP2D6 or CYP3A5 or CYP2C8 or CYP3A4
   Evidence: PMID 9321523, 9804052, 1976071, 1971563, 15998357, 9217719, 16388406

150. acid catalyzed rearrangement of 6-beta-hydroxy-simvastatin to 3-hydroxy simvastatin (MAR12381), EC 1.14.13.-, 1.14.14.1
   6'-beta-hydroxy simvastatin lactone -> 3'-hydroxy-simvastatin-lactone form  (endoplasmic reticulum)
   Genes: CYP2D6 or CYP3A5 or CYP2C8 or CYP3A4
   Evidence: PMID 9321523, 9804052, 1976071, 1971563, 15998357, 9217719, 16388406

151. 3HSMVitr (MAR12899)
   3'-hydroxy-simvastatin-lactone form [endoplasmic reticulum] <-> 3'-hydroxy-simvastatin-lactone form [cytosol]

152. conversion of 3-hydroxy simvastatin lactone to acid form (MAR12379), EC 3.1.1.2
   H2O + 3'-hydroxy-simvastatin-lactone form -> H+ + 3'-hydroxy-simvastatin-acid form  (cytosol)
   Genes: PON3
   Evidence: PMID 1976071, 9321523

153. efflux of 3-hydroxy-simvastatin-acid form into bile (MAR12380)
   ATP [cytosol] + H2O [cytosol] + 3'-hydroxy-simvastatin-acid form [cytosol] -> ADP [cytosol] + H+ [cytosol] + Pi [cytosol] + 3'-hydroxy-simvastatin-acid form [extracellular]
   Evidence: PMID 19482594, 16321621, 15497697
   Note: ISBN:9780071769396

154. 6HSMVitr (MAR12918)
   6'-beta-hydroxy simvastatin lactone [endoplasmic reticulum] <-> 6'-beta-hydroxy simvastatin lactone [cytosol]

155. conversion of 6-beta-hydroxy simvastatin lactone to acid form (MAR12437), EC 3.1.1.2
   H2O + 6'-beta-hydroxy simvastatin lactone -> H+ + 6'-beta-hydroxy simvastatin acid  (cytosol)
   Genes: PON3
   Evidence: PMID 1976071, 9321523

156. efflux of 6-beta-hydroxy simvastatin acid into bile (MAR12438)
   ATP [cytosol] + H2O [cytosol] + 6'-beta-hydroxy simvastatin acid [cytosol] -> ADP [cytosol] + H+ [cytosol] + Pi [cytosol] + 6'-beta-hydroxy simvastatin acid [extracellular]
   Evidence: PMID 19482594, 16321621, 15497697
   Note: ISBN:9780071769396

157. oxidation of simvastatin to 6-exomethylene lactone form (MAR12443), EC 1.14.13.-, 1.14.14.1
   H+ + NADPH + O2 + simvastatin lactone form -> 2 H2O + NADP+ + 6'-exomethylene-simvastatin-lactone form  (endoplasmic reticulum)
   Genes: CYP2D6 or CYP3A5 or CYP2C8 or CYP3A4
   Evidence: PMID 9321523, 9804052, 1976071, 1971563, 15998357, 9217719, 16388406

158. oxidation of 6-exomethylene simvastatin to 6-beta-hydroxy carboxy simvastatin lactone form (MAR12427), EC 1.14.13.-, 1.14.14.1
   NADPH + 2 O2 + 6'-exomethylene-simvastatin-lactone form -> H2O2 + NADP+ + 6'-beta-carboxy-simvastatin-lactone form  (endoplasmic reticulum)
   Genes: CYP2D6 or CYP3A5 or CYP2C8 or CYP3A4
   Evidence: PMID 9321523, 9804052, 1976071, 1971563, 15998357, 9217719, 16388406

159. 6CSMVitr (MAR12914)
   6'-beta-carboxy-simvastatin-lactone form [cytosol] <-> 6'-beta-carboxy-simvastatin-lactone form [endoplasmic reticulum]

160. oxidation of 6-exomethylene simvastatin to 6-beta-hydroxy methyl simvastatin (MAR12436), EC 1.14.13.-, 1.14.14.1
   H+ + H2O + NADPH + O2 + 6'-exomethylene-simvastatin-lactone form -> H2O2 + NADP+ + 6'-beta-hydroxy-methyl-simvastatin-lactone form  (endoplasmic reticulum)
   Genes: CYP2D6 or CYP3A5 or CYP2C8 or CYP3A4
   Evidence: PMID 9321523, 9804052, 1976071, 1971563, 15998357, 9217719, 16388406

161. 6HMSMVitr (MAR12917)
   6'-beta-hydroxy-methyl-simvastatin-lactone form [cytosol] <-> 6'-beta-hydroxy-methyl-simvastatin-lactone form [endoplasmic reticulum]

162. SMVACIDitr (MAR13020)
   simvastatin dihydroxy acid form [cytosol] <-> simvastatin dihydroxy acid form [endoplasmic reticulum]

163. glucuronidation of the open acid form of simvastatin (MAR12843), EC 2.4.1.17
   UDP-glucuronate + simvastatin dihydroxy acid form -> UDP + simvastatin-acyl-glucuronide  (endoplasmic reticulum)
   Genes: UGT1A1 or UGT1A3
   Evidence: PMID 11950779

164. beta-glucuronidation of simvastatin-acyl-glucuronide to simvastatin dihydroxy acid form (MAR12839), EC 3.2.1.31
   H2O + simvastatin-acyl-glucuronide -> glucuronate + H+ + simvastatin dihydroxy acid form  (endoplasmic reticulum)
   Genes: GUSB
   Evidence: PMID 11950779

165. spontaneous conversion of glucuronide to lactone form of simvastatin (MAR12842)
   simvastatin-acyl-glucuronide -> glucuronate + simvastatin lactone form  (endoplasmic reticulum)
   Evidence: PMID 11950779

166. efflux of rosuvastatin by BCRP from the enterocytes into lumen (MAR12828)
   ATP [cytosol] + H2O [cytosol] + rosuvastatin [cytosol] -> ADP [cytosol] + H+ [cytosol] + Pi [cytosol] + rosuvastatin [extracellular]
   Genes: ABCG2
   Note: https://link.springer.com/chapter/10.1007/978-1-4419-0840-7_2

167. exit of rosuvastatin into hepatic vein (MAR12834)
   rosuvastatin [cytosol] <-> rosuvastatin [extracellular]
   Evidence: PMID 11256847, 14693307

168. RSVitr (MAR13018)
   rosuvastatin [cytosol] <-> rosuvastatin [endoplasmic reticulum]

169. demethylation of rosuvastatin in hepatocytes (MAR12792), EC 1.14.13.-
   H+ + NADPH + O2 + 2 SAH + rosuvastatin -> H2O2 + NADP+ + 2 SAM + N-desmethyl-rosuvastatin  (endoplasmic reticulum)
   Genes: CYP2C9 or CYP2C19
   Evidence: PMID 14693307, 11256847, 22108655

170. NDERSVitr (MAR12970)
   N-desmethyl-rosuvastatin [cytosol] <-> N-desmethyl-rosuvastatin [endoplasmic reticulum]

171. glucuronidation of rosuvastatin in hepatocytes (MAR12829)
   2 UDP-glucuronate + rosuvastatin -> 2 UDP + rosuvastatin-glucuronide  (endoplasmic reticulum)
   Evidence: PMID 14693307, 11256847, 22108655

172. spontaneous conversion to rosuvastatin-5S-lactone in hepatocytes (MAR12830)
   rosuvastatin-glucuronide -> 2 glucuronate + rosuvastatin-5S-lactone  (endoplasmic reticulum)
   Evidence: PMID 14693307, 11256847, 22108655, 11950779, 15801541

173. RSVLACitr (MAR12981)
   rosuvastatin-5S-lactone [cytosol] <-> rosuvastatin-5S-lactone [endoplasmic reticulum]

174. beta-glucuronidase of rosuvastatin-glucuronide in hepatocytes (MAR12833)
   2 H2O + rosuvastatin-glucuronide -> 2 glucuronate + 2 H+ + rosuvastatin  (endoplasmic reticulum)
   Evidence: PMID 14693307, 11256847, 22108655, 11950779, 15801541

175. isomerization of pravastatin to 3-alpha-iso-pravastatin in hepatocytes (MAR12382)
   pravastatin -> 3-alpha-iso-pravastatin  (cytosol)
   Evidence: PMID 9929499, 1680649, 11192473, 9804052

176. efflux of 3-alpha-iso-pravastatin into bile (MAR12383)
   ATP [cytosol] + H2O [cytosol] + 3-alpha-iso-pravastatin [cytosol] -> ADP [cytosol] + H+ [cytosol] + Pi [cytosol] + 3-alpha-iso-pravastatin [extracellular]
   Genes: ABCC2 or ABCB11 or ABCG2
   Evidence: PMID 16714062, 17177112

177. 3-alpha-iso-pravastatin exit into portal blood (MAR12384)
   3-alpha-iso-pravastatin [cytosol] <-> 3-alpha-iso-pravastatin [extracellular]
   Evidence: PMID 11192473

178. 3ISPVSitr (MAR12900)
   3-alpha-iso-pravastatin [endoplasmic reticulum] <-> 3-alpha-iso-pravastatin [cytosol]

179. isomerization of pravastatin to 6-epi-pravastatin in hepatocytes (MAR12430)
   pravastatin -> 6-epipravastatin  (cytosol)
   Evidence: PMID 9929499, 1680649, 11192473, 9804052

180. efflux of 6-epipravastatin into bile (MAR12428)
   ATP [cytosol] + H2O [cytosol] + 6-epipravastatin [cytosol] -> ADP [cytosol] + H+ [cytosol] + Pi [cytosol] + 6-epipravastatin [extracellular]
   Genes: ABCC2 or ABCB11 or ABCG2
   Evidence: PMID 16714062, 17177112

181. 6-epi-pravastatin exit into portal blood (MAR12429)
   6-epipravastatin [cytosol] <-> 6-epipravastatin [extracellular]
   Evidence: PMID 11192473

182. pravastatin efflux into lumen for excretion into feces (MAR12821)
   ATP [cytosol] + H2O [cytosol] + pravastatin [cytosol] -> ADP [cytosol] + H+ [cytosol] + Pi [cytosol] + pravastatin [extracellular]
   Genes: ABCC2 or ABCG2
   Evidence: PMID 17177112
   Rhea 63909, 63908

183. uptake of pravastatin by enterocytes via proton coupled mechanism (MAR12825)
   H+ [extracellular] + pravastatin [extracellular] <-> H+ [cytosol] + pravastatin [cytosol]
   Evidence: PMID 11192473, 1680649, 11192473

184. pravastatin exit into portal blood (MAR12827)
   pravastatin [cytosol] <-> pravastatin [extracellular]
   Evidence: PMID 11192473

185. PVSitr (MAR12979)
   pravastatin [cytosol] <-> pravastatin [endoplasmic reticulum]

186. conversion of pravastatin to 3-alpha-5-beta-dihydroxy pravastatin in entercoytes (MAR12360), EC 1.14.13.-
   H+ + 2 NADPH + 2 O2 + pravastatin -> 2 H2O + 2 NADP+ + 3'-alpha,5'beta-dihydroxy-pravastatin / 3'-alpha5'beta6'beta-trihydroxy pravastatin  (endoplasmic reticulum)
   Genes: CYP3A4
   Evidence: PMID 9929499, 1680649, 9804052, 11192473

187. 35DHPVSitr (MAR12889)
   3'-alpha,5'beta-dihydroxy-pravastatin / 3'-alpha5'beta6'beta-trihydroxy pravastatin [endoplasmic reticulum] <-> 3'-alpha,5'beta-dihydroxy-pravastatin / 3'-alpha5'beta6'beta-trihydroxy pravastatin [cytosol]

188. 3-alpha-5-beta-dihydroxy pravastatin exit into portal blood (MAR12361)
   3'-alpha,5'beta-dihydroxy-pravastatin / 3'-alpha5'beta6'beta-trihydroxy pravastatin [cytosol] <-> 3'-alpha,5'beta-dihydroxy-pravastatin / 3'-alpha5'beta6'beta-trihydroxy pravastatin [extracellular]
   Evidence: PMID 11192473

189. oxidation of pravastatin to 3-hydroxy pravastatin in hepatocytes (MAR12375), EC 1.14.13.-, 1.14.13.30
   H+ + NADPH + O2 + pravastatin -> H2O + NADP+ + 3'-S-hydroxy-pravastatin  (endoplasmic reticulum)
   Genes: CYP3A4 or CYP4F2 or CYP4F3
   Evidence: PMID 9929499, 1680649, 9804052, 11192473

190. 3HPVSitr (MAR12894)
   3'-S-hydroxy-pravastatin [endoplasmic reticulum] <-> 3'-S-hydroxy-pravastatin [cytosol]

191. efflux of 3-S-hydroxy-pravastatin into bile (MAR12376)
   ATP [cytosol] + H2O [cytosol] + 3'-S-hydroxy-pravastatin [cytosol] -> ADP [cytosol] + H+ [cytosol] + Pi [cytosol] + 3'-S-hydroxy-pravastatin [extracellular]
   Genes: ABCC2 or ABCB11 or ABCG2
   Evidence: PMID 16714062, 17177112

192. 3-hydroxy pravastatin exit into portal blood (MAR12377)
   3'-S-hydroxy-pravastatin [cytosol] <-> 3'-S-hydroxy-pravastatin [extracellular]
   Evidence: PMID 11192473

193. 3HPVSCOAhc (MAR12991)
   ATP + CoA + 3'-S-hydroxy-pravastatin -> AMP + PPi + 3'-S-hydroxy-pravastatin-CoA  (cytosol)

194. 3HPVSCOAitm (MAR12895)
   3'-S-hydroxy-pravastatin-CoA [mitochondria] <-> 3'-S-hydroxy-pravastatin-CoA [cytosol]

195. 3HPVSCOAitx (MAR12896)
   3'-S-hydroxy-pravastatin-CoA [cytosol] <-> 3'-S-hydroxy-pravastatin-CoA [peroxisome]

196. beta oxidation of 3-S-hydroxy-pravastatin-CoA to tetranor-CoA in hepatocytes, peroxisomes (MAR12372), EC 1.3.3.6, 4.2.1.17, 1.1.1.35, 2.3.1.16
   2 CoA + 2 H2O + 2 NAD+ + O2 + 3'-S-hydroxy-pravastatin-CoA -> 2 acetyl-CoA + 2 H+ + 2 H2O2 + 2 NADH + 3'-S-hydroxy-pravastatin-tetranor-CoA  (peroxisome)
   Genes: ACAA1 or EHHADH or HSD17B4 or ACOX1
   Evidence: PMID 1680649

197. oxidation of pravastatin to desacyl pravastatin in hepatocytes (MAR12569), EC 1.14.13.-
   6 H+ + NADPH + 5 SAH + pravastatin -> 2 H2O + NADP+ + 5 SAM + desacyl dehydro-pravastatin  (endoplasmic reticulum)
   Genes: CYP3A4
   Evidence: PMID 9929499, 1680649, 9804052, 11192474

198. DSPVSitr (MAR12946)
   desacyl dehydro-pravastatin [endoplasmic reticulum] <-> desacyl dehydro-pravastatin [cytosol]

199. efflux of desacyl dehydro-pravastatin into bile (MAR12570)
   ATP [cytosol] + H2O [cytosol] + desacyl dehydro-pravastatin [cytosol] -> ADP [cytosol] + H+ [cytosol] + Pi [cytosol] + desacyl dehydro-pravastatin [extracellular]
   Genes: ABCC2 or ABCB11 or ABCG2
   Evidence: PMID 16714062, 17177112

200. exit of desacyl dehydro-pravastatin into hepatic vein (MAR12571)
   desacyl dehydro-pravastatin [cytosol] <-> desacyl dehydro-pravastatin [extracellular]
   Evidence: PMID 1680649, 11192473, 9804052, 16714062, 18563955

201. glucuronidation of pravastatin in hepatocytes (MAR12822)
   UDP-glucuronate + pravastatin -> H+ + UDP + pravastatin glucuronide  (endoplasmic reticulum)
   Evidence: PMID 1680649, 11950779

202. PVSGLUCitr (MAR12980)
   pravastatin glucuronide [endoplasmic reticulum] <-> pravastatin glucuronide [cytosol]

203. efflux of pravastatin glucuronide into bile (MAR12823)
   ATP [cytosol] + H2O [cytosol] + pravastatin glucuronide [cytosol] -> ADP [cytosol] + H+ [cytosol] + Pi [cytosol] + pravastatin glucuronide [extracellular]
   Genes: ABCC2 or ABCB11 or ABCG2
   Evidence: PMID 16714062, 17177112

204. exit of pravastatin glucuronide into hepatic vein (MAR12824)
   pravastatin glucuronide [cytosol] <-> pravastatin glucuronide [extracellular]
   Evidence: PMID 1680649, 11192473, 9804052, 16714062, 18563955

205. formation of triol metabolite of pravastatin in hepatocytes (MAR12869), EC 1.14.13.-
   2 H+ + 2 NADPH + 2 O2 + pravastatin -> H2O2 + 2 NADP+ + triol metabolite of pravastatin  (endoplasmic reticulum)
   Genes: CYP3A4
   Evidence: PMID 9929499, 1680649, 9804052, 11192474

206. oxidation of triol metabolite to 3-keto-5,6,-dihydroxy-pravastatin in hepatocytes (MAR12406), EC 1.14.13.-
   H+ + NADPH + O2 + triol metabolite of pravastatin -> 2 H2O + NADP+ + 3-keto-5,6,-dihydroxy-pravastatin  (endoplasmic reticulum)
   Genes: CYP3A4
   Evidence: PMID 9929499, 1680649, 9804052, 11192474

207. 56DHPVSitr (MAR12908)
   3-keto-5,6,-dihydroxy-pravastatin [endoplasmic reticulum] <-> 3-keto-5,6,-dihydroxy-pravastatin [cytosol]

208. efflux of 3-keto-5,6,-dihydroxy-pravastatin into bile (MAR12407)
   ATP [cytosol] + H2O [cytosol] + 3-keto-5,6,-dihydroxy-pravastatin [cytosol] -> ADP [cytosol] + H+ [cytosol] + Pi [cytosol] + 3-keto-5,6,-dihydroxy-pravastatin [extracellular]
   Genes: ABCC2 or ABCB11 or ABCG2
   Evidence: PMID 16714062, 17177112

209. exit of 3-keto-5,6,-dihydroxy-pravastatin into hepatic vein (MAR12408)
   3-keto-5,6,-dihydroxy-pravastatin [cytosol] <-> 3-keto-5,6,-dihydroxy-pravastatin [extracellular]
   Evidence: PMID 1680649, 11192473, 9804052, 16714062, 18563955

210. TRIPVSitr (MAR13019)
   triol metabolite of pravastatin [endoplasmic reticulum] <-> triol metabolite of pravastatin [cytosol]

211. efflux of triol metabolite of pravastatin into bile (MAR12870)
   ATP [cytosol] + H2O [cytosol] + triol metabolite of pravastatin [cytosol] -> ADP [cytosol] + H+ [cytosol] + Pi [cytosol] + triol metabolite of pravastatin [extracellular]
   Genes: ABCC2 or ABCB11 or ABCG2
   Evidence: PMID 16714062, 17177112

212. exit of triol metabolite of pravastatin into hepatic vein (MAR12871)
   triol metabolite of pravastatin [cytosol] <-> triol metabolite of pravastatin [extracellular]
   Evidence: PMID 1680649, 11192473, 9804052, 16714062, 18563955

213. efflux of pitavastatin by BCRP from the enterocytes into lumen (MAR12811)
   ATP [cytosol] + H2O [cytosol] + pitavastatin [cytosol] -> ADP [cytosol] + H+ [cytosol] + Pi [cytosol] + pitavastatin [extracellular]
   Genes: ABCG2
   Note: https://link.springer.com/chapter/10.1007/978-1-4419-0840-7_2

214. efflux of pitavastatin from enterocytes into portal blood (MAR12819)
   pitavastatin [cytosol] <-> pitavastatin [extracellular]
   Evidence: PMID 17721009, 17657716, 17086094

215. PTVSTitr (MAR13021)
   pitavastatin [cytosol] <-> pitavastatin [endoplasmic reticulum]

216. glucuronidation of pitavastatin in hepatocytes (MAR12812), EC 2.4.1.17
   2 UDP-glucuronate + pitavastatin -> 2 UDP + pitavastatin-glucuronide  (endoplasmic reticulum)
   Genes: UGT1A6 or UGT2B7 or UGT1A1 or UGT1A3 or UGT1A4
   Evidence: PMID 12519692, 15801541, 11950779

217. spontaneous conversion of glucuronide to lactone form of pitavastatin in hepatocytes (MAR12813)
   pitavastatin-glucuronide -> 2 glucuronate + pitavastatin-lactone  (endoplasmic reticulum)
   Evidence: PMID 12519692, 15801541, 11950779

218. hydrolysis of latone to free acid form of pitavastatin in hepatocytes (MAR12818), EC 3.1.1.2
   2 H2O + pitavastatin-lactone -> 2 H+ + pitavastatin  (endoplasmic reticulum)
   Genes: PON3
   Evidence: PMID 12519692, 15801541, 11950779

219. oxidation of pitavastatin to pitavastatin-M13 in hepatocytes (MAR12815), EC 1.14.13.-, 1.14.14.1
   H+ + NADPH + 2 O2 + pitavastatin -> H2O2 + NADP+ + pitavastatin-M13  (endoplasmic reticulum)
   Genes: CYP2C9 or CYP2C8
   Evidence: PMID 12519692, 10077432

220. PTVSTM13itr (MAR12975)
   pitavastatin-M13 [endoplasmic reticulum] <-> pitavastatin-M13 [cytosol]

221. PTVSTM13te (MAR12976)
   pitavastatin-M13 [cytosol] <-> pitavastatin-M13 [extracellular]

222. oxidation of pitavastatin to pitavastatin-M3 in hepatocytes (MAR12817), EC 1.14.13.-
   O2 + pitavastatin -> 2 H2O + pitavastatin-M3  (endoplasmic reticulum)
   Genes: CYP3A4
   Evidence: PMID 12519692, 10077432

223. PTVSTM3itr (MAR12978)
   pitavastatin-M3 [cytosol] <-> pitavastatin-M3 [endoplasmic reticulum]

224. PTVSTLACitr (MAR12974)
   pitavastatin-lactone [endoplasmic reticulum] <-> pitavastatin-lactone [cytosol]

225. exit of pravastatin-lactone into hepatic vein (MAR12814)
   pitavastatin-lactone [cytosol] <-> pitavastatin-lactone [extracellular]
   Evidence: PMID 12519692, 22356292

226. efflux of fluvastatin into bile for excretion into faeces (MAR12725)
   ATP [cytosol] + H2O [cytosol] + fluvastatin [cytosol] -> ADP [cytosol] + H+ [cytosol] + Pi [cytosol] + fluvastatin [extracellular]
   Evidence: PMID 16046661, 16026004, 11368292
   Note: ISBN:9780071769396

227. efflux of fluvastatin from enterocytes into portal blood (MAR12726)
   fluvastatin [cytosol] <-> fluvastatin [extracellular]
   Evidence: PMID 11368292

228. threo isomer formation of fluvastatin (MAR12854)
   fluvastatin -> threo-isomer of fluvastain  (cytosol)
   Evidence: PMID 8104114

229. exit of threo-isomer of fluvastain into hepatic vein for excretion in urine (MAR12855)
   threo-isomer of fluvastain [cytosol] <-> threo-isomer of fluvastain [extracellular]
   Evidence: PMID 8104114, 11368292

230. FVSitx (MAR12948)
   fluvastatin [cytosol] <-> fluvastatin [peroxisome]

231. formation of deoxy-fluvastatin-dinor (MAR12562), EC 1.3.3.6, 4.2.1.17, 1.1.1.35, 2.3.1.16
   CoA + H2O + NAD+ + fluvastatin -> acetyl-CoA + H+ + H2O2 + NADH + deoxy-fluvastatin-dinor  (peroxisome)
   Genes: ACAA1 or EHHADH or HSD17B4 or ACOX1
   Evidence: PMID 9804052, 8104114

232. DEOXFVSitx (MAR12944)
   deoxy-fluvastatin-dinor [cytosol] <-> deoxy-fluvastatin-dinor [peroxisome]

233. FVSCOAhc (MAR12994)
   ATP + CoA + fluvastatin -> AMP + PPi + fluvastatin-CoA form  (cytosol)

234. FVSCOAitx (MAR12949)
   fluvastatin-CoA form [cytosol] <-> fluvastatin-CoA form [peroxisome]

235. beta oxidation (4 cycles) & CYP oxidation of fluvastatin-CoA to des-isoproylpropionic-acid-fluvastatin-CoA in hepatocytes (MAR12808), EC 1.3.3.6, 4.2.1.17, 1.1.1.35, 2.3.1.16, 1.14.13.-
   4 CoA + 2 H2O + 4 NAD+ + NADPH + 2 O2 + fluvastatin-CoA form -> 4 acetyl-CoA + 3 H+ + 2 H2O2 + 4 NADH + NADP+ + des-isoproylpropionic-acid-fluvastatin-CoA  (peroxisome)
   Genes: ACAA1 or EHHADH or HSD17B4 or CYP2C9 or ACOX1
   Evidence: PMID 9804052, 8104114

236. PROFVSCOAitx (MAR12973)
   des-isoproylpropionic-acid-fluvastatin-CoA [peroxisome] <-> des-isoproylpropionic-acid-fluvastatin-CoA [cytosol]

237. thioesterase/ hydrolase for release of des-isoproylpropionic-acid-fluvastatin in hepatocytes (MAR12809)
   H2O + 2 SAM + des-isoproylpropionic-acid-fluvastatin-CoA -> CoA + 2 H+ + 2 SAH + des-isoproylpropionic-acid-fluvastatin  (cytosol)
   Evidence: PMID 9804052, 8104114

238. exit of des-isoproylpropionic-acid-fluvastatin into hepatic vein (MAR12810)
   des-isoproylpropionic-acid-fluvastatin [cytosol] <-> des-isoproylpropionic-acid-fluvastatin [extracellular]
   Evidence: PMID 8104114, 11368292

239. FVSitr (MAR13023)
   fluvastatin [cytosol] <-> fluvastatin [endoplasmic reticulum]

240. oxidation of fluvastatin to 5-hydroxy-fluvastatin in hepatocytes (MAR12414), EC 1.14.13.-, 1.14.14.1
   H+ + NADPH + O2 + fluvastatin -> H2O + NADP+ + 5-hydroxy-fluvastatin  (endoplasmic reticulum)
   Genes: CYP2D6 or CYP2C9 or CYP2C8 or CYP3A4
   Evidence: PMID 10064574, 11368292, 8104114, 9804052

241. glucuronidation of 5-hydroxy-fluvastatin (MAR12412)
   UDP-glucuronate + 5-hydroxy-fluvastatin -> H+ + UDP + 5-hydroxy-fluvastatin-glucuronide  (endoplasmic reticulum)
   Evidence: PMID 8104114

242. 5OHFVSGLUitr (MAR12911)
   5-hydroxy-fluvastatin-glucuronide [cytosol] <-> 5-hydroxy-fluvastatin-glucuronide [endoplasmic reticulum]

243. glucuronidation of 6-hydroxy-fluvastatin (MAR12444)
   UDP-glucuronate + 5-hydroxy-fluvastatin -> H+ + UDP + 6-hydroxy-fluvastatin-glucuronide  (endoplasmic reticulum)
   Evidence: PMID 8104114

244. 6OHFVSGLUitr (MAR12922)
   6-hydroxy-fluvastatin-glucuronide [cytosol] <-> 6-hydroxy-fluvastatin-glucuronide [endoplasmic reticulum]

245. 5OHFVSitr (MAR12910)
   5-hydroxy-fluvastatin [endoplasmic reticulum] <-> 5-hydroxy-fluvastatin [cytosol]

246. efflux of 5-hydroxy-fluvastatin into bile for excretion into faeces (MAR12415)
   ATP [cytosol] + H2O [cytosol] + 5-hydroxy-fluvastatin [cytosol] -> ADP [cytosol] + H+ [cytosol] + Pi [cytosol] + 5-hydroxy-fluvastatin [extracellular]
   Evidence: PMID 16046661, 16026004, 11368292
   Note: ISBN:9780071769396

247. oxidation of fluvastatin to 6-hydroxy-fluvastatin in hepatocytes (MAR12446), EC 1.14.13.-
   H+ + NADPH + O2 + fluvastatin -> H2O + NADP+ + 6-hydroxy-fluvastatin  (endoplasmic reticulum)
   Genes: CYP2C9
   Evidence: PMID 10064574, 11368292, 8104114, 9804052

248. 6OHFVSitr (MAR12921)
   6-hydroxy-fluvastatin [cytosol] <-> 6-hydroxy-fluvastatin [endoplasmic reticulum]

249. oxidation of fluvastatin to N-desisopropyl-fluvastatin in hepatocytes (MAR12564), EC 1.14.13.-
   4 H+ + NADPH + O2 + 3 SAH + fluvastatin -> H2O2 + NADP+ + 3 SAM + N-desisopropyl-fluvastatin  (endoplasmic reticulum)
   Genes: CYP2C9
   Evidence: PMID 10064574, 11368292, 8104114, 9804052

250. DESFVSitr (MAR12945)
   N-desisopropyl-fluvastatin [cytosol] <-> N-desisopropyl-fluvastatin [endoplasmic reticulum]

251. glucuronidation of fluvastatin (MAR12720)
   UDP-glucuronate + fluvastatin -> H+ + UDP + fluvstatin-glucuronide  (endoplasmic reticulum)
   Evidence: PMID 15801541, 11950779, 8104114

252. spontaneous conversion of glucuronide to trans-lactone-fluvastatin in hepatocytes (MAR12857)
   fluvstatin-glucuronide -> glucuronate + trans-lactone-fluvastatin  (endoplasmic reticulum)
   Evidence: PMID 15801541, 11950779, 8104114

253. hydrolysis of lactone to fluvastatin in hepatocytes (MAR12724)
   H2O + trans-lactone-fluvastatin -> fluvastatin  (endoplasmic reticulum)
   Evidence: PMID 15801541, 11950779, 8104114

254. TLACFVSitr (MAR12984)
   trans-lactone-fluvastatin [endoplasmic reticulum] <-> trans-lactone-fluvastatin [cytosol]

255. exit of trans-lactone-fluvastatin into hepatic vein for excretion in urine (MAR12858)
   trans-lactone-fluvastatin [cytosol] <-> trans-lactone-fluvastatin [extracellular]
   Evidence: PMID 8104114, 11368292

256. efflux of cerivastatin by P-gp or BCRP from the enterocytes into lumen (MAR12537), EC 3.6.3.44
   ATP [cytosol] + H2O [cytosol] + cerivastatin [cytosol] -> ADP [cytosol] + H+ [cytosol] + Pi [cytosol] + cerivastatin [extracellular]
   Genes: ABCB1 or ABCG2
   Evidence: PMID 20103563

257. cerivastatin uptake by hepatocytes by active transport (MAR12536)
   ATP [cytosol] + H2O [cytosol] + cerivastatin [extracellular] -> ADP [cytosol] + H+ [cytosol] + Pi [cytosol] + cerivastatin [cytosol]
   Evidence: PMID 10976657

258. cerivastatin uptake by enterocytes (MAR12550)
   cerivastatin [extracellular] <-> cerivastatin [cytosol]
   Evidence: PMID 10976657

259. CRVSitr (MAR12939)
   cerivastatin [cytosol] <-> cerivastatin [endoplasmic reticulum]

260. demethylation of cerivastatin to M1 in hepatocytes (MAR12539), EC 1.14.14.1, 1.14.13.-
   2 H+ + NADPH + O2 + SAH + cerivastatin -> H2O2 + NADP+ + SAM + cerivastatin-M1  (endoplasmic reticulum)
   Genes: CYP2C8 or CYP3A4
   Evidence: PMID 12433802, 9172950, 10976657, 20739906, 9804052, 11129127

261. hydroxylation of cerivastatin-M1 to M24 in hepatocytes (MAR12533), EC 1.14.14.1, 1.14.13.-
   H+ + NADPH + O2 + cerivastatin-M1 -> H2O + NADP+ + cerivastatin-M24  (endoplasmic reticulum)
   Genes: CYP2C8 or CYP3A4
   Evidence: PMID 10976657, 12433802, 9172950, 10976657, 20739906, 9804052, 11129127

262. CRVSM24itr (MAR12941)
   cerivastatin-M24 [endoplasmic reticulum] <-> cerivastatin-M24 [cytosol]

263. efflux of cerivastatin-M24 into bile (MAR12547)
   ATP [cytosol] + H2O [cytosol] + cerivastatin-M24 [cytosol] -> ADP [cytosol] + H+ [cytosol] + Pi [cytosol] + cerivastatin-M24 [extracellular]
   Genes: ABCG2
   Note: https://link.springer.com/chapter/10.1007/978-1-4419-0840-7_2

264. exit of cerivastatin-M24 into hepatic vein (MAR12548)
   cerivastatin-M24 [cytosol] <-> cerivastatin-M24 [extracellular]
   Evidence: PMID 10976657

265. glucuronidation of cerivastatin-M1 (MAR12557), EC 2.4.1.17
   UDP-glucuronate + cerivastatin-M1 -> H+ + UDP + cerivastatin-M1-glucuronide  (endoplasmic reticulum)
   Genes: UGT1A1 or UGT1A3
   Evidence: PMID 9172950, 11950779, 15801541

266. beta-glucuronidase of cerivastatin-M1-glucuronide to M1 form (MAR12540), EC 3.2.1.31
   H2O + cerivastatin-M1-glucuronide -> glucuronate + cerivastatin-M1  (endoplasmic reticulum)
   Genes: GUSB
   Evidence: PMID 9172950, 11950779, 15801541

267. spontaneous conversion of glucuronide to cerivastatin-M22 in hepatocytes (MAR12542)
   SAM + cerivastatin-M1-glucuronide -> glucuronate + H+ + SAH + cerivastatin-M22  (endoplasmic reticulum)
   Evidence: PMID 9172950, 11950779, 15801541

268. CRVSM22itr (MAR12940)
   cerivastatin-M22 [endoplasmic reticulum] <-> cerivastatin-M22 [cytosol]

269. de-lactonization of cerivastatin-M22 to cerivastatin-M1 in hepatocytes (MAR12538)
   H+ + H2O + SAH + cerivastatin-M22 -> SAM + cerivastatin-M1  (cytosol)
   Evidence: PMID 9172950, 11950779, 15801541

270. exit of cerivastatin-M1 into hepatic vein (MAR12534)
   cerivastatin-M1 [cytosol] <-> cerivastatin-M1 [extracellular]
   Evidence: PMID 10976657

271. efflux of cerivastatin-M1 into bile (MAR12541)
   ATP [cytosol] + H2O [cytosol] + cerivastatin-M1 [cytosol] -> ADP [cytosol] + H+ [cytosol] + Pi [cytosol] + cerivastatin-M1 [extracellular]
   Genes: ABCG2
   Note: https://link.springer.com/chapter/10.1007/978-1-4419-0840-7_2

272. hydroxylation of cerivastatin to M23 in hepatocytes (MAR12543), EC 1.14.14.1
   H+ + NADPH + O2 + cerivastatin -> H2O + NADP+ + cerivastatin-M23  (endoplasmic reticulum)
   Genes: CYP2C8
   Evidence: PMID 12433802, 9172950, 10976657, 20739906, 9804052, 11129127

273. demethylation of cerivastatin-M23 to M24 in hepatocytes (MAR12535), EC 1.14.14.1, 1.14.13.-
   2 H+ + NADPH + O2 + SAH + cerivastatin-M23 -> H2O2 + NADP+ + SAM + cerivastatin-M24  (endoplasmic reticulum)
   Genes: CYP2C8 or CYP3A4
   Evidence: PMID 10976657, 12433802, 9172950, 10976657, 20739906, 9804052, 11129127

274. glucuronidation of cerivastatin-M23 (MAR12558), EC 2.4.1.17
   UDP-glucuronate + cerivastatin-M23 -> H+ + UDP + cerivastatin-M23-glucuronide  (endoplasmic reticulum)
   Genes: UGT1A1 or UGT1A3
   Evidence: PMID 9172950, 11950779, 15801541

275. beta-glucuronidase of cerivastatin-M23-glucuronide to M23 form (MAR12544), EC 3.2.1.31
   H2O + cerivastatin-M23-glucuronide -> glucuronate + cerivastatin-M23  (endoplasmic reticulum)
   Genes: GUSB
   Evidence: PMID 9172950, 11950779, 15801541

276. spontaneous conversion of glucuronide to cerivastatin-M31 in hepatocytes (MAR12549)
   SAM + cerivastatin-M23-glucuronide -> glucuronate + H+ + SAH + cerivastatin-M31  (endoplasmic reticulum)
   Evidence: PMID 9172950, 11950779, 15801541

277. CRVSM31itr (MAR12942)
   cerivastatin-M31 [cytosol] <-> cerivastatin-M31 [endoplasmic reticulum]

278. conversion of lactone to acid form of atorvastatin in hepatocytes (MAR12511), EC 3.1.1.2
   H2O + atorvastatin-lactone -> H+ + atorvastatin-acid  (cytosol)
   Genes: PON3
   Evidence: PMID 11038166, 14531725, 11950779

279. uptake of atorvastatin by enterocytes by MCT1 (MAR12509)
   H+ [extracellular] + atorvastatin-acid [extracellular] <-> H+ [cytosol] + atorvastatin-acid [cytosol]
   Genes: SLC16A1
   Evidence: PMID 10751037, 14695265, 9639576

280. passive diffusion of atorvastatin into enterocytes (MAR12513)
   atorvastatin-acid [extracellular] <-> atorvastatin-acid [cytosol]
   Evidence: PMID 21710988, 14531725

281. efflux of atorvastatin acid by P-gp from the enterocytes into lumen (MAR12514), EC 3.6.3.44
   ATP [cytosol] + H2O [cytosol] + atorvastatin-acid [cytosol] -> ADP [cytosol] + H+ [cytosol] + Pi [cytosol] + atorvastatin-acid [extracellular]
   Genes: ABCB1
   Evidence: PMID 10751037, 15616150

282. lactonization of atorvastatin in hepatocytes (MAR12520)
   ATP + atorvastatin-acid -> AMP + PPi + atorvastatin-lactone  (cytosol)
   Evidence: PMID 11038166, 14531725, 11950779

283. passive diffusion of atorvastatin lactone into hepatocytes (MAR12522)
   atorvastatin-lactone [extracellular] <-> atorvastatin-lactone [cytosol]
   Evidence: PMID 21710988, 14531725

284. efflux of atorvastatin lactone by P-gp from the enterocytes into lumen (MAR12523), EC 3.6.3.44
   ATP [cytosol] + H2O [cytosol] + atorvastatin-lactone [cytosol] -> ADP [cytosol] + H+ [cytosol] + Pi [cytosol] + atorvastatin-lactone [extracellular]
   Genes: ABCB1
   Evidence: PMID 15616150

285. ATVLACitr (MAR13010)
   atorvastatin-lactone [cytosol] <-> atorvastatin-lactone [endoplasmic reticulum]

286. oxidation of atorvastatin lactone to 2-hydroxy-atorvastatin-lactone in hepatocytes (MAR12349), EC 1.14.13.-, 1.14.14.1
   H+ + NADPH + O2 + atorvastatin-lactone -> H2O + NADP+ + 2-hydroxy-atorvastatin-lactone / ortho-hydroxy-atorvastatin lactone  (endoplasmic reticulum)
   Genes: CYP3A5 or CYP3A4
   Evidence: PMID 14531725, 9804052, 12036392, 15998357, 16388406, 18720283

287. glucuronidation of 2-hydroxy-atorvastatin-lactone in hepatocytes (MAR12347), EC 2.4.1.17
   UDP-glucuronate + 2-hydroxy-atorvastatin-lactone / ortho-hydroxy-atorvastatin lactone -> H+ + UDP + 2-hydroxy-atorvastatin-lactone-glucuronide  (endoplasmic reticulum)
   Genes: UGT1A3 or UGT1A4
   Evidence: PMID 17470524, 16258024